Path2Models BMID000000141199: Nitrotoluene degradation
Organism: Desulfurivibrio alkaliphilus (strain DSM 19089 / UNIQEM U267 / AHT2)
2 reactions and 7 genes.
The model assigns no subsystems; reactions are grouped by the KEGG pathway of their KEGG reaction, so a group may be only a fragment of its pathway. Arrows are two-way because the pipeline did not curate directions.

1. R08035 (MNXR17779_i), EC 1.8.99.3
   2,4,6-triaminotoluene <=> 2,4-Diamino-6-hydroxylaminotoluene  (intracellular)
   Genes: DaAHT2_0296 or DaAHT2_0297

2. R08034 (MNXR17778_i), EC 1.12.7.2, 1.12.99.6, 1.2.7.1, 1.2.7.4, 1.2.99.2, 2.1.1.245
   2,4-Diamino-6-nitrotoluene <=> 2,4-Diamino-6-hydroxylaminotoluene  (intracellular)
   Genes: DaAHT2_0337 or DaAHT2_0827 or DaAHT2_0519 or DaAHT2_0520 or DaAHT2_0675

Genes: DaAHT2_0296, DaAHT2_0297, DaAHT2_0337, DaAHT2_0827, DaAHT2_0519, DaAHT2_0520, DaAHT2_0675